Aminosugar metabolism in Pseudomonas putida F1
Subsystem of AGORA 1.03 Pseudomonas putida F1, a genome-scale metabolic model of Pseudomonas putida F1. It holds 9 reactions and 12 genes.

1. N-Acetylglucosamine 2-Epimerase (ACGAM2E), EC 5.1.3.8
   N-acetyl-D-glucosamine <=> N-acetyl-D-mannosamine  (cytosol)
   Genes: g.1033.peg.420

2. N-acetylneuraminate synthase (ACNAMS)
   N-acetyl-D-mannosamine + H2O + Phosphoenolpyruvate => N-acetylneuraminate + phosphate  (cytosol)
   Genes: g.1033.peg.290

3. CDPglucose 4,6-hydro-lyase (CDPGHL)
   CDPglucose => CDP-4-dehydro-6-deoxy-D-glucose + H2O  (cytosol)
   Genes: g.1033.peg.358 or g.1033.peg.4209

4. Glutamine-Fructose-6-Phosphate Transaminase (GF6PTA), EC 2.6.1.16
   D-Fructose 6-phosphate + L-glutamine => D-Glucosamine 6-phosphate + L-glutamate(1-)  (cytosol)
   Genes: 351746.4.peg.5232

5. beta-1,4-N-acetylmannosaminyltransferase (UACMAMAT)
   UDP-N-acetyl-D-mannosamine + Undecaprenyl diphospho N-acetyl-glucosamine <=> N-Acetyl-beta-D-mannosaminyl-1,4-N-acetyl-D- glucosaminyldiphosphoundecaprenol + H+ + UDP  (cytosol)
   Genes: g.1033.peg.1894

6. UDP-N-Acetylglucosamine Diphosphorylase (UAGDP), EC 2.7.7.23
   N-Acetyl-D-glucosamine 1-phosphate + H+ + UTP => Diphosphate + UDP-N-acetyl-alpha-D-glucosamine(2-)  (cytosol)
   Genes: 351746.4.peg.5234

7. UDP-N-Acetylglucosamine 4-Epimerase (UAG4E), EC 5.1.3.2, 5.1.3.7
   UDP-N-acetyl-alpha-D-glucosamine(2-) <=> UDP-N-acetyl-D-galactosamine(2-)  (cytosol)
   Genes: g.1033.peg.1372 or g.1033.peg.4944 or g.1033.peg.3353

8. UDP-N-acetylglucosamine acyltransferase (UAGAAT), EC 2.3.1.129
   (R)-3-Hydroxytetradecanoyl-[acyl-carrier protein] + UDP-N-acetyl-alpha-D-glucosamine(2-) <=> acyl carrier protein + UDP-3-O-(3-hydroxytetradecanoyl)-N-acetylglucosamine  (cytosol)
   Genes: g.1033.peg.3773

9. UDP-N-acetylglucosamine 1-carboxyvinyltransferase (EC 2.5.1.7) (UAGCVT_r)
   Phosphoenolpyruvate + UDP-N-acetyl-alpha-D-glucosamine(2-) <=> phosphate + UDP-N-acetyl-3-O-(1-carboxyvinyl)-D-glucosamine  (cytosol)
   Genes: g.1033.peg.365

Genes: g.1033.peg.420, g.1033.peg.290, g.1033.peg.358, g.1033.peg.4209, 351746.4.peg.5232, g.1033.peg.1894, g.1033.peg.1372, g.1033.peg.4944, g.1033.peg.3353, g.1033.peg.3773, g.1033.peg.365, 351746.4.peg.5234